Sterol Biosynthesis in an organism or community that the file does not name
Subsystem of SRR9275041.asm1 (Gibbons-Lab/2021_microbiome_course_data), a genome-scale metabolic model of an organism or community that the file does not name. It holds 4 reactions and 1 gene.
The model file names no subsystems; reactions are grouped by the subsystem or pathway that their identifiers have in BiGG, VMH, KEGG or MetaCyc, so a group may be only a fragment of its pathway.

reaction | equation | compartment | EC | gene rule | PMID
Hydroxymethylglutaryl CoA reductase | CoA + R Mevalonate + 2 NADP+ <=> 2 H+ + Hydroxymethylglutaryl CoA + 2 NADPH | cytosol | 1.1.1.34 | - | -
Mevalonate kinase  atp | ATP + R Mevalonate => R 5 Phosphomevalonate + ADP + H+ | cytosol | 2.7.1.36 | k141_13_29 | -
Phosphomevalonate kinase | R 5 Phosphomevalonate + ATP => R 5 Diphosphomevalonate + ADP | cytosol | 2.7.4.2 | - | -
Diphosphomevalonate decarboxylase | R 5 Diphosphomevalonate + ATP => ADP + CO2 + Isopentenyl diphosphate + Phosphate | cytosol | 4.1.1.33 | - | -